Insect hormone biosynthesis in Wolbachia pipientis wMel
Subsystem of Path2Models BMID000000141406, a genome-scale metabolic model of Wolbachia pipientis wMel. It holds 3 reactions and 2 genes.
The model assigns no subsystems; reactions are grouped by the KEGG pathway of their KEGG reaction, so a group may be only a fragment of its pathway. Arrows are two-way because the pipeline did not curate directions.

- hydrogen peroxide + 3-dehydroecdysone <-> ecdysone + dioxygen in the intracellular. ecdysone:oxygen 3-oxidoreductase (EC 1.1.3.16), encoded by MetaCyc_FBGN0030597_MONOMER. KEGG R02373.
- H2O + 20-hydroxyecdysone + an oxidized electron acceptor <-> ecdysone + AH2 + dioxygen in the intracellular. Ecdysone, hydrogen-donor:oxygen oxidoreductase (20-hydroxylating) (EC 1.14.99.22), encoded by MetaCyc_FBGN0003388_MONOMER. KEGG R02374.
- H(+) + NADPH + cholesta-5,7-dien-3beta-ol <-> cholesterol + NADP(+) in the intracellular. Cholesterol:NADP+ delta7-oxidoreductase (EC 1.3.1.21), no gene assigned. KEGG R01456.